One subsystem of AGORA2 Mycobacterium abscessus 4S 0116 R, a genome-scale metabolic model of Mycobacterium abscessus 4S 0116 R, version 2.01: 3 reactions and 3 genes.
Reactions are grouped by the subsystem they have in other AGORA2 strains.

1. salicylate,NADH:oxygen oxidoreductase, EC 1.14.13.1
   4-Hydroxymethylsalicylate + 2 proton + Nicotinamide adenine dinucleotide - reduced + O2 => 4-Hydroxymethylcatechol + Carbon dioxide + Water + Nicotinamide adenine dinucleotide  (cytoplasm)
   Genes: HJ96_RS22120 or HJ96_RS20835 or HJ96_RS08255

2. salicylate,NADH:oxygen oxidoreductase, EC 1.14.13.1
   2 proton + m-Cresotic acid + Nicotinamide adenine dinucleotide - reduced + O2 => 4-Methylcatechol + Carbon dioxide + Water + Nicotinamide adenine dinucleotide  (cytoplasm)
   Genes: HJ96_RS22120 or HJ96_RS20835 or HJ96_RS08255

3. salicylate,NADH:oxygen oxidoreductase, EC 1.14.13.1
   3-Methylsalicylate + 2 proton + Nicotinamide adenine dinucleotide - reduced + O2 => 3-Methylcatechol + Carbon dioxide + Water + Nicotinamide adenine dinucleotide  (cytoplasm)
   Genes: HJ96_RS20835 or HJ96_RS22120 or HJ96_RS08255

Subsystem: Naphthalene degradation